One subsystem of Generated by homology with MetaCyc database (JunGeng/Microbiota-D3), a genome-scale metabolic model of Ruminococcus sp.: 3 reactions and 3 genes.

reaction | equation | compartment | EC | gene rule | PMID
phosphopantothenoylcysteine decarboxylase;4'-phosphopantothenoylcysteine decarboxylase | H+ + (R)-4'-phosphopantothenoyl-L-cysteine -> CO2 + 4'-phosphopantetheine | system | 4.1.1.36 | YP_007782561.1 | -
4'-phosphopantetheine adenylyltransferase;pantetheine-phosphate adenylyltransferase;4'-phosphopantotheine adenylyltransferase | ATP + 4'-phosphopantetheine + H+ -> 3'-dephospho-CoA + diphosphate | system | 2.7.7.3 | YP_007782692.1 | -
dephospho-CoA kinase | ATP + 3'-dephospho-CoA -> ADP + CoA + H+ | system | 2.7.1.24 | YP_007783043.1 | -

Subsystem: coenzyme A biosynthesis II (eukaryotic)